Phenylalanine, tyrosine and tryptophan biosynthesis in Clostridium sp. D5
Subsystem of 556261.0 (lanl/friendlyNets), a genome-scale metabolic model of Clostridium sp. D5. It holds 19 reactions and 18 genes.
The model file names no subsystems; reactions are grouped by the subsystem or pathway that their identifiers have in BiGG, VMH, KEGG or MetaCyc, so a group may be only a fragment of its pathway.

reaction | equation | compartment | EC | gene rule | PMID
rxn01739_c0: ATP:shikimate 3-phosphotransferase | Shikimate + ATP → 3-phosphoshikimate + ADP + H+ | cytosol | 2.7.1.71 | EGB91576.1 or EGB93224.1 | -
rxn02476_c0: Phosphoenolpyruvate:3-phosphoshikimate 5-O-(1-carboxyvinyl)-transferase | Phosphoenolpyruvate + 3-phosphoshikimate ⇌ Phosphate + 5-O--1-Carboxyvinyl-3-phosphoshikimate | cytosol | 2.5.1.19 | EGB93661.1 | -
rxn01255_c0: 5-O-(1-Carboxyvinyl)-3-phosphoshikimate phosphate-lyase (chorismate-forming) | 5-O--1-Carboxyvinyl-3-phosphoshikimate → Phosphate + Chorismate | cytosol | 4.2.3.5 | EGB92164.1 | -
rxn00727_c0: Chorismate pyruvate-lyase (amino-accepting) | Chorismate + L-Glutamine → Anthranilate + Pyruvate + L-Glutamate + H+ | cytosol | 4.1.3.27 | EGB91041.1 and EGB91042.1 | -
rxn00791_c0: N-(5-Phospho-D-ribosyl)anthranilate:pyrophosphate phosphoribosyl-transferase | Anthranilate + PRPP → N-5-phosphoribosyl-anthranilate + PPi + H+ | cytosol | 2.4.2.18 | EGB91043.1 | -
rxn02508_c0: N-(5-Phospho-beta-D-ribosyl)anthranilate ketol-isomerase | N-5-phosphoribosyl-anthranilate → 1-(2-carboxyphenylamino)-1-deoxyribulose 5-phosphate | cytosol | 5.3.1.24 | - | -
rxn02507_c0: 1-(2-Carboxyphenylamino)-1-deoxy-D-ribulose-5-phosphate carboxy-lyase(cyclizing) | 1-(2-carboxyphenylamino)-1-deoxyribulose 5-phosphate + H+ → H2O + CO2 + Indoleglycerol phosphate | cytosol | 4.1.1.48 | EGB91044.1 | -
rxn01682_c0: (1S,2R)-1-C-(indol-3-yl)glycerol 3-phosphate D-glyceraldehyde-3-phosphate-lyase | Indoleglycerol phosphate ⇌ Glyceraldehyde3-phosphate + indol | cytosol | 4.1.2.8, 4.2.1.20 | EGB91045.1 | -
rxn00474_c0: L-serine hydro-lyase (adding indole; L-tryptophan-forming) | L-Serine + indol → L-Tryptophan + H2O | cytosol | 4.2.1.122, 4.2.1.20 | EGB91045.1 | -
rxn01256_c0: Chorismate pyruvatemutase | Chorismate → Prephenate | cytosol | 5.4.99.5 | EGB91086.1 or EGB93224.1 or EGB91086.1 | -
rxn01268_c0: Prephenate:NAD+ oxidoreductase(decarboxylating) | Prephenate + NAD → p-hydroxyphenylpyruvate + NADH + CO2 | cytosol | 1.3.1.12 | EGB93662.1 or EGB93661.1 | -
rxn01269_c0: Prephenate:NADP+ oxidoreductase(decarboxylating) | NADP + Prephenate → NADPH + CO2 + p-hydroxyphenylpyruvate | cytosol | 1.3.1.13 | EGB93662.1 | -
rxn01000_c0: prephenate hydro-lyase (decarboxylating; phenylpyruvate-forming) | H+ + Prephenate → Phenylpyruvate + H2O + CO2 | cytosol | 4.2.1.51, 4.2.1.91 | EGB91086.1 or EGB93224.1 or EGB91086.1 | -
rxn00726_c0: chorismate pyruvate-lyase (amino-accepting; anthranilate-forming) | NH3 + Chorismate → H2O + Pyruvate + H+ + Anthranilate | cytosol | 4.1.3.27 | EGB91041.1 and EGB91042.1 | -
rxn01740_c0: Shikimate:NADP+ 3-oxidoreductase | NADP + Shikimate ⇌ 3-Dehydroshikimate + NADPH + H+ | cytosol | 1.1.1.25, 1.1.1.282 | EGB94917.1 or EGB93298.1 | -
rxn01332_c0: Phosphoenolpyruvate:D-erythrose-4-phosphate C-(1-carboxyvinyl)transferase (phosphate hydrolysing, 2-carboxy-2-oxoethyl-forming) | H2O + Phosphoenolpyruvate + D-Erythrose4-phosphate → Phosphate + DAHP | cytosol | 2.5.1.54, 4.1.2.15 | EGB91078.1 and EGB93300.1 | -
rxn02212_c0: 2-Dehydro-3-deoxy-D-arabino-heptonate 7-phosphate phosphate-lyase (cyclyzing) | DAHP → 5-Dehydroquinate + Phosphate | cytosol | 4.2.3.4 | EGB93299.1 | -
rxn02213_c0: 3-Dehydroquinate hydro-lyase | 5-Dehydroquinate → H2O + 3-Dehydroshikimate | cytosol | 4.2.1.10 | EGB92479.1 | -
rxn15748_c0: 2-amino-3,7-dideoxy-D-threo-hept-6-ulosonate synthase | 6-deoxy-5-ketofructose 1-phosphate + L-Aspartate4-semialdehyde ⇌ Hydroxypyruvaldehyde phosphate + 2-Amino-3,7-dideoxy-D-threo-hept-6-ulosonic acid | cytosol | 2.2.1.-, 2.2.1.10, 4.1.2.- | EGB94371.1 | -